Phenylalanine metabolism in Campylobacter coli 1948
Subsystem of AGORA2 Campylobacter coli 1948, a genome-scale metabolic model of Campylobacter coli 1948, version 2.01. It holds 11 reactions and 14 genes.

- D-Erythrose 4-phosphate + Water + Phosphoenolpyruvate => 2-Dehydro-3-deoxy-D-arabino-heptonate 7-phosphate + hydrogenphosphate in the cytosol. 3-deoxy-D-arabino-heptulosonate 7-phosphate synthetase (EC 4.1.2.15), encoded by CCO61_RS00455 and unknown genes.
- 2-Dehydro-3-deoxy-D-arabino-heptonate 7-phosphate => 3-Dehydroquinate + hydrogenphosphate in the cytosol. 3-dehydroquinate synthase (EC 4.2.3.4), encoded by CCO61_RS02580 or WP_002820323.1.
- 3-Dehydroquinate => 3-Dehydroshikimate + Water in the cytosol. 3-dehydroquinate dehydratase, irreversible (EC 4.2.1.10), encoded by CCO61_RS00705 or WP_002782122.1.
- 3-Dehydroshikimate + proton + Nicotinamide adenine dinucleotide phosphate - reduced <=> Nicotinamide adenine dinucleotide phosphate + Shikimate in the cytosol. shikimate dehydrogenase (EC 1.1.1.25), encoded by CCO61_RS06255 or WP_002783127.1.
- ATP + Shikimate => ADP + proton + Shikimate 5-phosphate in the cytosol. shikimate kinase (EC 2.7.1.71), encoded by 887296.3.446_1.peg.
- Phosphoenolpyruvate + Shikimate 5-phosphate <=> 5-O-(1-Carboxyvinyl)-3-phosphoshikimate + hydrogenphosphate in the cytosol. 3-phosphoshikimate 1-carboxyvinyltransferase (EC 2.5.1.19), encoded by 887296.3.1444_6.peg.
- 5-O-(1-Carboxyvinyl)-3-phosphoshikimate => chorismate + hydrogenphosphate in the cytosol. chorismate synthase (EC 4.2.3.5), encoded by 887296.3.1078_9.peg.
- chorismate => Prephenate in the cytosol. chorismate mutase (EC 5.4.99.5), encoded by 887296.3.1356_10_13.peg.
- L-Arogenate + Oxaloacetate <=> L-aspartate + Prephenate in the cytosol. L-arogenate:2-oxoglutarate aminotransferase (EC 2.6.1.57), encoded by 887296.3.1125_21.peg or 887296.3.1357_17_20.peg or 887296.3.1357_17_20.peg or 887296.3.211_21.peg.
- proton + Prephenate => Carbon dioxide + Water + keto-phenylpyruvate in the cytosol. prephenate dehydratase (EC 4.2.1.51), encoded by 887296.3.1356_10_13.peg.
- 2-Oxoglutarate + L-phenylalanine <=> L-glutamate + keto-phenylpyruvate in the cytosol. Phenylalanine Transaminase (EC 2.6.1.1, 2.6.1.42, 2.6.1.5, 2.6.1.57, 2.6.1.58, 2.6.1.9), encoded by 887296.3.1125_21.peg or 887296.3.1357_17_20.peg or 887296.3.1357_17_20.peg or 887296.3.211_21.peg.